Bacteroides_SEED_model (itsamit/Type-2-diabetes): Purine metabolism
Organism: an organism or community that the file does not name
50 reactions and 34 genes.
The model file names no subsystems; reactions are grouped by the subsystem or pathway that their identifiers have in BiGG, VMH, KEGG or MetaCyc, so a group may be only a fragment of its pathway.

reaction | equation | compartment | EC | gene rule | PMID
rxn00062_c0: ATP phosphohydrolase (protein-secreting) | H2O + ATP → ADP + Phosphate + H+ | cytosol_0 | 3.6.1.15, 3.6.1.3, 3.6.1.5 | fig|6666666.865181.peg.1384 | -
rxn00242_c0: guanosine 3 5 bisdiphosphate 3 diphosphohydrolase | H2O + Guanosine 3',5'-bis(diphosphate) → PPi + GDP | cytosol_0 | 3.1.7.2 | fig|6666666.865181.peg.859 | -
rxn00097_c0: ATP:AMP phosphotransferase | ATP + AMP + H+ ⇌ 2 ADP | cytosol_0 | 2.7.4.3 | fig|6666666.865181.peg.2424 | -
rxn05234_c0: 2 Deoxyguanosine 5 triphosphate oxydized thioredoxin 2 oxidoreductase | GTP + trdrd → H2O + dGTP + trdox | cytosol_0 | 1.17.4.2 | fig|6666666.865181.peg.2398 | -
rxn01352_c0: dGTP triphosphohydrolase | H2O + dGTP ⇌ Deoxyguanosine + Triphosphate | cytosol_0 | 3.1.5.1 | fig|6666666.865181.peg.1318 | -
rxn01444_c0: ATP:deoxyguanosine 5'-phosphotransferase | ATP + Deoxyguanosine ⇌ ADP + H+ + dGMP | cytosol_0 | 2.7.1.113 | ((fig|6666666.865181.peg.120 or fig|6666666.865181.peg.121) and (fig|6666666.865181.peg.120 or fig|6666666.865181.peg.121)) or fig|6666666.865181.peg.120 or fig|6666666.865181.peg.121 | -
rxn01445_c0: 2'-Deoxyguanosine 5'-monophosphate phosphohydrolase | H2O + dGMP → Phosphate + Deoxyguanosine | cytosol_0 | 3.1.3.5 | fig|6666666.865181.peg.2416 or fig|6666666.865181.peg.332 or fig|6666666.865181.peg.2415 | -
rxn01446_c0: Deoxyguanosine:orthophosphate ribosyltransferase | Phosphate + Deoxyguanosine ⇌ Guanine + deoxyribose-1-phosphate | cytosol_0 | 2.4.2.1, 2.4.2.4 | fig|6666666.865181.peg.312 or fig|6666666.865181.peg.39 | -
rxn01548_c0: guanosine phosphate alpha D ribosyltransferase | Phosphate + Guanosine ⇌ Guanine + Ribose 1-phosphate | cytosol_0 | 2.4.2.1, 2.4.2.15 | fig|6666666.865181.peg.312 or fig|6666666.865181.peg.39 | -
rxn00915_c0: GMP diphosphate 5 phospho alpha D ribosyltransferase | PRPP + Guanine → PPi + H+ + GMP | cytosol_0 | 2.4.2.22, 2.4.2.7, 2.4.2.8 | fig|6666666.865181.peg.2427 | -
rxn00913_c0: Guanosine 5'-monophosphate phosphohydrolase | H2O + GMP → Phosphate + Guanosine | cytosol_0 | 3.1.3.5 | fig|6666666.865181.peg.2415 or fig|6666666.865181.peg.332 or fig|6666666.865181.peg.2416 | -
rxn00239_c0: ATP GMP phosphotransferase | ATP + H+ + GMP ⇌ ADP + GDP | cytosol_0 | 2.7.4.8 | fig|6666666.865181.peg.1636 or fig|6666666.865181.peg.1636 | -
rxn01225_c0: Guanine aminohydrolase | H2O + H+ + Guanine → NH3 + XAN | cytosol_0 | 3.5.4.3 | fig|6666666.865181.peg.1381 | -
rxn01544_c0: XMP:pyrophosphate phosphoribosyltransferase | PRPP + XAN → PPi + H+ + XMP | cytosol_0 | 2.4.2.22, 2.4.2.8 | fig|6666666.865181.peg.2427 or fig|6666666.865181.peg.1377 | -
rxn01961_c0: Xanthosine 5'-phosphate phosphohydrolase | H2O + XMP → Phosphate + Xanthosine | cytosol_0 | 3.1.3.5 | fig|6666666.865181.peg.332 or fig|6666666.865181.peg.2416 or fig|6666666.865181.peg.2415 | -
rxn01649_c0: Xanthosine:orthophosphate ribosyltransferase | Phosphate + Xanthosine ⇌ XAN + Ribose 1-phosphate | cytosol_0 | 2.4.2.-, 2.4.2.1 | fig|6666666.865181.peg.39 or fig|6666666.865181.peg.312 | -
rxn01358_c0: inosine phosphate alpha D ribosyltransferase | Phosphate + Inosine ⇌ HYXN + Ribose 1-phosphate | cytosol_0 | 2.4.2.1, 2.4.2.15 | fig|6666666.865181.peg.312 or fig|6666666.865181.peg.39 | -
rxn00836_c0: IMP diphosphate phospho D ribosyltransferase | PRPP + HYXN → PPi + H+ + IMP | cytosol_0 | 2.4.2.8 | fig|6666666.865181.peg.2427 | -
rxn00838_c0: IMP:L-aspartate ligase (GDP-forming) | GTP + L-Aspartate + IMP → Phosphate + GDP + 2 H+ + Adenylosuccinate | cytosol_0 | 6.3.4.4 | fig|6666666.865181.peg.2310 | -
rxn00800_c0: N6 1 2 dicarboxyethylAMP AMP lyase fumarate forming | Adenylosuccinate ⇌ AMP + Fumarate | cytosol_0 | 4.3.2.2 | fig|6666666.865181.peg.1984 or fig|6666666.865181.peg.1984 | -
rxn03136_c0: 1 5 Phosphoribosyl 5 amino 4 N succinocarboxamide imidazole AMP lyase | SAICAR ⇌ H+ + Fumarate + AICAR | cytosol_0 | 4.3.2.2 | fig|6666666.865181.peg.1984 or fig|6666666.865181.peg.1984 | -
rxn03137_c0: 10 Formyltetrahydrofolate 5 phosphoribosyl 5 amino 4 imidazolecarboxamide formyltransferase | 10-Formyltetrahydrofolate + AICAR ⇌ Tetrahydrofolate + FAICAR | cytosol_0 | 2.1.2.3 | (fig|6666666.865181.peg.2419 or fig|6666666.865181.peg.1549) and fig|6666666.865181.peg.1549 | -
rxn00832_c0: IMP 1,2-hydrolase (decyclizing) | H2O + IMP ⇌ FAICAR | cytosol_0 | 2.1.2.3, 3.5.4.10 | (fig|6666666.865181.peg.2419 or fig|6666666.865181.peg.1549) and fig|6666666.865181.peg.1549 | -
rxn00831_c0: Inosine 5'-monophosphate phosphohydrolase | H2O + IMP → Phosphate + Inosine | cytosol_0 | 3.1.3.5, 3.1.3.99 | fig|6666666.865181.peg.332 or fig|6666666.865181.peg.2416 or fig|6666666.865181.peg.2415 | -
rxn00834_c0: IMP:NAD+ oxidoreductase | H2O + NAD + IMP ⇌ NADH + H+ + XMP | cytosol_0 | 1.1.1.205 | fig|6666666.865181.peg.1990 | -
rxn01985_c0: Deoxyinosine:orthophosphate ribosyltransferase | Phosphate + Deoxyinosine ⇌ HYXN + deoxyribose-1-phosphate | cytosol_0 | 2.4.2.1, 2.4.2.4 | fig|6666666.865181.peg.39 or fig|6666666.865181.peg.312 | -
rxn01859_c0: Deoxyadenosine:orthophosphate ribosyltransferase | Phosphate + Deoxyadenosine ⇌ Adenine + deoxyribose-1-phosphate | cytosol_0 | 2.4.2.1 | fig|6666666.865181.peg.39 or fig|6666666.865181.peg.312 | -
rxn00139_c0: AMP diphosphate phospho D ribosyltransferase | PRPP + Adenine → PPi + AMP + H+ | cytosol_0 | 2.4.2.7, 2.4.2.8 | fig|6666666.865181.peg.2555 | -
rxn01138_c0: Adenosine phosphate alpha D ribosyltransferase | Phosphate + Adenosine ⇌ Adenine + Ribose 1-phosphate | cytosol_0 | 2.4.2.1 | fig|6666666.865181.peg.312 or fig|6666666.865181.peg.39 | -
rxn01509_c0: ATP:(d)GMP phosphotransferase | ATP + H+ + dGMP ⇌ ADP + dGDP | cytosol_0 | 2.7.4.12, 2.7.4.8 | fig|6666666.865181.peg.1636 or fig|6666666.865181.peg.1636 | -
rxn00790_c0: 5 phosphoribosylamine diphosphate phospho alpha D ribosyltransferase glutamate amidating | H2O + L-Glutamine + PRPP → PPi + L-Glutamate + H+ + 5-Phosphoribosylamine | cytosol_0 | 2.4.2.14 | fig|6666666.865181.peg.1123 or fig|6666666.865181.peg.657 or fig|6666666.865181.peg.80 | -
rxn02895_c0: 5-Phospho-D-ribosylamine:glycine ligase (ADP-forming) | ATP + Glycine + 5-Phosphoribosylamine → ADP + Phosphate + H+ + GAR | cytosol_0 | 6.3.4.13 | fig|6666666.865181.peg.1419 | -
rxn03004_c0: 10-Formyltetrahydrofolate:5-phosphoribosylglycinamide formyltransferase | 10-Formyltetrahydrofolate + GAR → Tetrahydrofolate + H+ + N-Formyl-GAR | cytosol_0 | 2.1.2.2 | - | -
rxn03084_c0: 5 Phosphoribosylformylglycinamide L glutamine amido ligase ADP forming | H2O + ATP + L-Glutamine + N-Formyl-GAR → ADP + Phosphate + L-Glutamate + H+ + 5'-Phosphoribosylformylglycinamidine | cytosol_0 | 6.3.5.3 | fig|6666666.865181.peg.2161 and fig|6666666.865181.peg.2161 and unknown gene | -
rxn02937_c0: 2 Formamido N1 5 phosphoribosylacetamidine cyclo ligase ADP forming | ATP + 5'-Phosphoribosylformylglycinamidine ⇌ ADP + Phosphate + H+ + AIR | cytosol_0 | 6.3.3.1 | fig|6666666.865181.peg.947 or fig|6666666.865181.peg.947 | -
rxn00132_c0: Adenosine 5'-monophosphate phosphohydrolase | H2O + AMP → Phosphate + Adenosine | cytosol_0 | 3.1.3.5 | fig|6666666.865181.peg.2415 or fig|6666666.865181.peg.332 or fig|6666666.865181.peg.2416 | -
rxn00134_c0: ATP:adenosine 5'-phosphotransferase | ATP + Adenosine ⇌ ADP + AMP + H+ | cytosol_0 | 2.7.1.20, 2.7.1.74 | fig|6666666.865181.peg.1013 | -
rxn03147_c0: 1 5 Phosphoribosyl 5 amino 4 carboxyimidazole L aspartate ligase ADP forming | ATP + L-Aspartate + 5'-Phosphoribosyl-4-carboxy-5-aminoimidazole → ADP + Phosphate + H+ + SAICAR | cytosol_0 | 6.3.2.6 | fig|6666666.865181.peg.950 or fig|6666666.865181.peg.947 | -
rxn03842_c0: Ureidoglycine aminohydrolase | H2O + Ureidoglycine ⇌ NH3 + Ureidoglycolate | cytosol_0 | 3.5.3.-, 3.5.3.26 | fig|6666666.865181.peg.1052 | -
rxn00303_c0: ATP GTP 3 diphosphotransferase | ATP + GTP ⇌ AMP + 2 H+ + Guanosine 5'-triphosphate,3'-diphosphate | cytosol_0 | 2.7.6.5 | fig|6666666.865181.peg.603 or fig|6666666.865181.peg.859 | -
rxn00101_c0: Urea amidohydrolase | H2O + 2 H+ + Urea → CO2 + 2 NH3 | cytosol_0 | 3.5.1.5 | fig|6666666.865181.peg.1051 | -
rxn02521_c0: 2',3'-Cyclic AMP 3'-nucleotidohydrolase | H2O + 2',3'-Cyclic AMP → H+ + 3'-AMP | cytosol_0 | 3.1.4.16 | fig|6666666.865181.peg.332 | -
rxn03483_c0: 2',3'-Cyclic GMP 3'-nucleotidohydrolase | H2O + 2',3'-Cyclic GMP → H+ + Gp | cytosol_0 | 3.1.4.16 | fig|6666666.865181.peg.332 | -
rxn04453_c0: 5-Hydroxyisourate amidohydrolase | H2O + 5-Hydroxyisourate → H+ + 5-Hydroxy-2-oxo-4-ureido-2,5-dihydro-1H-imidazole-5-carboxylate | cytosol_0 | 3.5.2.17 | fig|6666666.865181.peg.961 | -
rxn04457_c0: rxn04457 | 5-Hydroxy-2-oxo-4-ureido-2,5-dihydro-1H-imidazole-5-carboxylate → CO2 + (R)-Allantoin | cytosol_0 | - | unknown gene | -
rxn05232_c0: 2 Deoxyadenosine 5 triphosphate oxydized thioredoxin 2 oxidoreductase | ATP + trdrd → H2O + dATP + trdox | cytosol_0 | 1.17.4.2 | fig|6666666.865181.peg.2398 | -
rxn03323_c0: rxn03323 | H2O + 2 H+ + 5-Ureido-4-imidazole carboxylate ⇌ CO2 + NH3 + 5-Amino-4-imidazole carboxylate | cytosol_0 | 3.5.3.- | fig|6666666.865181.peg.1052 | -
rxn01508_c0: ATP:deoxyadenosine 5'-phosphotransferase | ATP + Deoxyadenosine ⇌ ADP + H+ + dAMP | cytosol_0 | 2.7.1.76 | (fig|6666666.865181.peg.120 or fig|6666666.865181.peg.121) and (fig|6666666.865181.peg.121 or fig|6666666.865181.peg.120) | -
rxn01127_c0: ATP dAMP phosphotransferase | ATP + H+ + dAMP ⇌ ADP + dADP | cytosol_0 | 2.7.4.11, 2.7.4.3 | fig|6666666.865181.peg.2424 | -
rxn01507_c0: 2'-Deoxyadenosine 5'-monophosphate phosphohydrolase | H2O + dAMP → Phosphate + Deoxyadenosine | cytosol_0 | 3.1.3.5 | fig|6666666.865181.peg.2415 or fig|6666666.865181.peg.332 or fig|6666666.865181.peg.2416 | -

Genes: fig|6666666.865181.peg.2427, fig|6666666.865181.peg.1384, fig|6666666.865181.peg.312, fig|6666666.865181.peg.39, fig|6666666.865181.peg.1984, fig|6666666.865181.peg.859, fig|6666666.865181.peg.2424, fig|6666666.865181.peg.2415, fig|6666666.865181.peg.332, fig|6666666.865181.peg.2416, fig|6666666.865181.peg.2398, fig|6666666.865181.peg.120, fig|6666666.865181.peg.121, fig|6666666.865181.peg.2555, fig|6666666.865181.peg.1123, fig|6666666.865181.peg.657, fig|6666666.865181.peg.80, fig|6666666.865181.peg.2310, fig|6666666.865181.peg.1318, fig|6666666.865181.peg.1636, fig|6666666.865181.peg.950, fig|6666666.865181.peg.947, fig|6666666.865181.peg.1377, fig|6666666.865181.peg.2419, fig|6666666.865181.peg.1549, fig|6666666.865181.peg.1052, fig|6666666.865181.peg.1419, fig|6666666.865181.peg.603, fig|6666666.865181.peg.1051, fig|6666666.865181.peg.1990, fig|6666666.865181.peg.2161, fig|6666666.865181.peg.1013, fig|6666666.865181.peg.961, fig|6666666.865181.peg.1381